# Degradation of aromatic compounds - Enterococcus thailandicus
KEGG pathway eth01220
Organism: Enterococcus thailandicus (Prokaryotes > Bacteria > Bacilli > Enterococcus)
The steps and any description are KEGG's general ones. This genome's genes are matched to them by orthology.
Class: Pathway map

Microorganisms are known to be capable of degrading diverse chemical substances including man-made chemicals in the environment that are mostly aromatic compounds. This diagram illustrates combination patterns of reaction modules for biodegradation of aromatic compounds, consisting of three main types of ring dihydroxylation modules, followed by meta- or ortho-cleavage modules, together with an optional preprocessing module for converting methyl group to carboxyl group on the aromatic ring.

[Reactions]
  Catechol => 2-Hydroxymuconate semialdehyde. Catechol + Oxygen <=> 2-Hydroxymuconate semialdehyde (R00816, EC 1.13.11.2). Catalysed by catechol 2,3-dioxygenase: CK496_01530, CK496_10550.
  2-Hydroxymuconate <=> gamma-Oxalocrotonate (R03966, EC 5.3.2.6). Catalysed by 4-oxalocrotonate tautomerase: CK496_08040.
  Acetaldehyde => Acetyl-CoA. Acetaldehyde + CoA + NAD+ <=> Acetyl-CoA + NADH + H+ (R00228, EC 1.2.1.10). Catalysed by acetaldehyde dehydrogenase / alcohol dehydrogenase: CK496_00995.
  4-Methylcatechol => 2-Hydroxy-5-methyl-cis,cis-muconic semialdehyde. 4-Methylcatechol + Oxygen <=> 2-Hydroxy-5-methyl-cis,cis-muconic semialdehyde (R05295, EC 1.13.11.2). Catalysed by catechol 2,3-dioxygenase: CK496_01530, CK496_10550.
  2-Hydroxy-5-methyl-cis,cis-muconate <=> 2-Oxo-5-methyl-cis-muconate (R05389, EC 5.3.2.6). Catalysed by 4-oxalocrotonate tautomerase: CK496_08040.
  2-Carboxy-2,5-dihydro-5-oxofuran-2-acetate => 2-Oxo-2,3-dihydrofuran-5-acetate. 2-Carboxy-2,5-dihydro-5-oxofuran-2-acetate <=> 2-Oxo-2,3-dihydrofuran-5-acetate + CO2 (R03470, EC 4.1.1.44). Catalysed by 4-carboxymuconolactone decarboxylase: CK496_05870.
  2,3-Dihydroxytoluene => 2-Hydroxy-6-keto-2,4-heptadienoate. 2,3-Dihydroxytoluene + Oxygen <=> 2-Hydroxy-6-keto-2,4-heptadienoate (R04089, EC 1.13.11.2). Catalysed by catechol 2,3-dioxygenase: CK496_01530, CK496_10550.
  3-Vinylcatechol => 2-Hydroxy-6-oxoocta-2,4,7-trienoate. 3-Vinylcatechol + Oxygen <=> 2-Hydroxy-6-oxoocta-2,4,7-trienoate (R05404, EC 1.13.11.2). Catalysed by catechol 2,3-dioxygenase: CK496_01530, CK496_10550.
  1-Hydroxymethylnaphthalene => 1-Naphthaldehyde. 1-Hydroxymethylnaphthalene + NAD+ <=> 1-Naphthaldehyde + NADH + H+ (R06917, EC 1.1.1.1). Catalysed by acetaldehyde dehydrogenase / alcohol dehydrogenase: CK496_00995.
  (2-Naphthyl)methanol => 2-Naphthaldehyde. (2-Naphthyl)methanol + NAD+ <=> 2-Naphthaldehyde + NADH + H+ (R06927, EC 1.1.1.1). Catalysed by acetaldehyde dehydrogenase / alcohol dehydrogenase: CK496_00995.
